Lactobacillus fructivorans KCTC 3543 = DSM 20203 (Tjmoutinho/Lactobacillus): genome-scale metabolic model of Fructilactobacillus fructivorans
File 941770.4.xml in the GitHub repository Tjmoutinho/Lactobacillus.

The model has 881 reactions, 988 metabolites and 364 genes. Metabolites by compartment: cytosol 896, extracellular 92.
The model file names no subsystems; reactions are grouped by the subsystem or pathway that their identifiers have in BiGG, VMH, KEGG or MetaCyc, so a group may be only a fragment of its pathway.

Subsystems (reactions, genes):
- Reactions with no subsystem: 239, 175
- Transport: 97, 40
- Exchange and demand reactions: 93, 0
- Pyrimidine metabolism: 37, 31
- Purine metabolism: 33, 26
- Porphyrin and chlorophyll metabolism: 25, 3
- Fatty acid biosynthesis: 18, 6
- Glycolysis / Gluconeogenesis: 15, 18
- Fatty acid elongation: 13, 2
- Pentose phosphate pathway: 12, 13
- Arginine and proline metabolism: 11, 7
- Glycine, serine and threonine metabolism: 11, 11
- Pantothenate and CoA biosynthesis: 10, 7
- Amino sugar and nucleotide sugar metabolism: 10, 8
- Alanine, aspartate and glutamate metabolism: 9, 8
- Galactose metabolism: 9, 7
- Terpenoid backbone biosynthesis: 9, 9
- Pyruvate metabolism: 9, 11
- One carbon pool by folate: 8, 5
- Nicotinate and nicotinamide metabolism: 8, 7
- Peptidoglycan biosynthesis: 7, 4
- Lysine biosynthesis: 7, 4
- Naphthalene degradation: 7, 5
- Ubiquinone and other terpenoid-quinone biosynthesis: 7, 1
- Propanoate metabolism: 6, 6
- Pentose and glucuronate interconversions: 6, 6
- Primary bile acid biosynthesis: 6, 2
- Glycerophospholipid metabolism: 6, 5
- Fructose and mannose metabolism: 6, 7
- Anthocyanin biosynthesis: 6, 1
- Folate biosynthesis: 6, 2
- Cysteine and methionine metabolism: 5, 5
- Vitamin B6 metabolism: 5, 2
- Thiamine metabolism: 5, 5
- Atrazine degradation: 4, 2
- Geraniol degradation: 4, 2
- Valine, leucine and isoleucine degradation: 4, 2
- Retinol metabolism: 4, 5
- Streptomycin biosynthesis: 4, 5
- alpha-Linolenic acid metabolism: 3, 1
- Glycerolipid metabolism: 3, 7
- Fatty Acid Degradation: 3, 6
- Butanoate metabolism: 3, 2
- superpathway of chorismate metabolism: 3, 1
- Drug metabolism - cytochrome P450: 3, 4
- Glutathione metabolism: 3, 2
- D-Glutamine and D-glutamate metabolism: 3, 3
- Benzoate degradation: 2, 2
- Starch and sucrose metabolism: 2, 1
- Limonene and pinene degradation: 2, 1
- Methane metabolism: 2, 3
- Taurine and hypotaurine metabolism: 2, 2
- Inositol phosphate metabolism: 2, 1
- Phenylalanine metabolism: 2, 2
- Steroid biosynthesis: 2, 1
- Riboflavin metabolism: 2, 1
- Carbon fixation in photosynthetic organisms: 2, 2
- Ether lipid metabolism: 2, 1
- Polycyclic aromatic hydrocarbon degradation: 2, 1
- Lysine degradation: 2, 1
- Chloroalkane and chloroalkene degradation: 2, 4
- Histidine metabolism: 2, 2
- Tryptophan metabolism: 2, 1
- D-Alanine metabolism: 2, 2
- Carotenoid biosynthesis: 2, 2
- Tyrosine metabolism: 2, 6
- (aminomethyl)phosphonate degradation: 1, 1
- Phosphonate and phosphinate metabolism: 1, 1
- pyruvate fermentation to opines: 1, 1
- poly(ribitol phosphate) wall teichoic acid biosynthesis I (B. subtilis): 1, 1
- Sphingolipid metabolism: 1, 2
- fructan biosynthesis: 1, 1
- citrate lyase activation: 1, 1
- Clavulanic acid biosynthesis: 1, 2
- acetyl-CoA fermentation to butanoate II: 1, 1
- Synthesis and degradation of ketone bodies: 1, 1
- succinoglycan biosynthesis: 1, 1
- Flavone and flavonol biosynthesis: 1, 1
- rubber biosynthesis: 1, 1
- beta-Alanine metabolism: 1, 1
- Nitrogen metabolism: 1, 1
- sophoraflavanone G biosynthesis: 1, 1
- heterolactic fermentation: 1, 1
- ATP biosynthesis: 1, 4
- Citrate cycle (TCA cycle): 1, 1
- Lipopolysaccharide biosynthesis: 1, 1
- superpathway of methylglyoxal degradation: 1, 3
- dibenzothiophene desulfurization: 1, 1
- Toluene degradation: 1, 1
- Cyanoamino acid metabolism: 1, 1
- ophiobolin F biosynthesis: 1, 1
- Metabolism of xenobiotics by cytochrome P450: 1, 4
- Ascorbate and aldarate metabolism: 1, 1
- Glycosphingolipid biosynthesis - ganglio series: 1, 1
- L-lysine biosynthesis V: 1, 1
- Drug metabolism - other enzymes: 1, 1
- C5-Branched dibasic acid metabolism: 1, 1
- sedoheptulose bisphosphate bypass: 1, 2
- Glyoxylate and dicarboxylate metabolism: 1, 1
- pentose phosphate pathway (oxidative branch) I: 1, 1
- superpathway of pentose and pentitol degradation: 1, 1
- L-isoleucine degradation I: 1, 0
- L-leucine degradation I: 1, 0
- enterobacterial common antigen biosynthesis: 1, 0

Biomass reaction GramPositiveBiomass auto biomass: 41.2914 ATP + 0.00793966 NAD + 0.00793966 NADP + 0.00793966 CoA + 0.00793966 FAD + 0.00793966 Pyridoxal phosphate + 0.00793966 S-Adenosyl-L-methionine + 0.261005 L-Glutamate + 0.00793966 Heme + 0.00793966 Mn2+ + 0.409331 Glycine + 0.00793966 Zn2+ + 0.267561 L-Alanine + 0.0424026 GTP + 0.323695 L-Lysine + 0.148326 L-Aspartate + 0.00793966 GSH + 0.00793966 Sulfate + 0.193398 L-Arginine + 0.0261242 CTP + 0.261005 L-Glutamine + 0.216753 L-Serine + 0.00793966 TPP + 0.00793966 Cu2+ + 0.113498 L-Methionine + 0.0282247 UTP + 0.00793966 Ca2+ + 0.0544956 L-Tryptophan + 0.176189 L-Phenylalanine + 41.257 H+ + 0.11104 L-Tyrosine + 0.056954 L-Cysteine + 0.00793966 Tetrahydrofolate + 0.00793966 Cl- + 0.34746 L-Leucine + 0.0164269 dATP + 0.00793966 Putrescine + 0.0819482 L-Histidine + 0.161028 L-Proline + 0.148326 L-Asparagine + 0.00793966 Co2+ + 0.307716 L-Valine + 0.186842 L-Threonine + 0.00793966 Calomide + 0.00793966 10-Formyltetrahydrofolate + 0.00793966 K+ + 0.00793966 Riboflavin + 0.0104496 dGTP + 0.00793966 Mg + 0.00793966 Spermidine + 0.270429 L-Isoleucine + 0.00793966 5-Methyltetrahydrofolate + 0.0104496 dCTP + 0.0164269 TTP + 0.00793966 Siroheme + 0.00180606 Bactoprenyl diphosphate + 0.00793966 Fe2+ + 0.00793966 fe3 + 0.00180606 tcam + 0.00793966 ACP + 0.00793966 2-Demethylmenaquinone 8 + 0.00793966 Menaquinone 8 + 0.00858713 phosphatidylethanolamine dioctadecanoyl + 0.00858713 Phosphatidylglycerol dioctadecanoyl + 0.00793966 Ubiquinone-8 + 0.00180606 Peptidoglycan polymer (n subunits) + 0.00180606 glycerol teichoic acid (n=45), linked, unsubstituted + 0.00180606 glycerol teichoic acid (n=45), linked, D-ala substituted + 0.00180606 glycerol teichoic acid (n=45), linked, glucose substituted + 0.00858713 Diisoheptadecanoylphosphatidylethanolamine + 0.00858713 Dianteisoheptadecanoylphosphatidylethanolamine + 0.00858713 Diisoheptadecanoylphosphatidylglycerol + 0.00858713 Dianteisoheptadecanoylphosphatidylglycerol + 0.00180606 Stearoyllipoteichoic acid (n=24), linked, unsubstituted + 0.00180606 Isoheptadecanoyllipoteichoic acid (n=24), linked, unsubstituted + 0.00180606 Anteisoheptadecanoyllipoteichoic acid (n=24), linked, unsubstituted + 0.00180606 Stearoyllipoteichoic acid (n=24), linked, glucose substituted + 0.00180606 Isoheptadecanoyllipoteichoic acid (n=24), linked, glucose substituted + 0.00180606 Anteisoheptadecanoyllipoteichoic acid (n=24), linked, glucose substituted + 0.00180606 Stearoyllipoteichoic acid (n=24), linked, N-acetyl-D-glucosamine + 0.00180606 Isoheptadecanoyllipoteichoic acid (n=24), linked, N-acetyl-D-glucosamine + 0.00180606 Anteisoheptadecanoyllipoteichoic acid (n=24), linked, N-acetyl-D-glucosamine + 0.00180606 Stearoyllipoteichoic acid (n=24), linked, D-alanine substituted + 0.00180606 Isoheptadecanoyllipoteichoic acid (n=24), linked, D-alanine substituted + 0.00180606 Anteisoheptadecanoyllipoteichoic acid (n=24), linked, D-alanine substituted + 0.00858713 Stearoylcardiolipin (B. subtilis) + 0.00858713 Isoheptadecanoylcardiolipin (B. subtilis) + 0.00858713 Anteisoheptadecanoylcardiolipin (B. subtilis) + Protein biosynthesis + DNA replication + RNA transcription => 45.354 H2O + 41.257 ADP + 41.2491 Phosphate + 0.184899 PPi + 0.00793966 Dimethylbenzimidazole + 0.00793966 Cobinamide + Biomass + 0.00793966 apo-ACP + 0.00722423 Peptidoglycan polymer (n-1 subunits)